# De Novo Triacylglycerol Biosynthesis TG(14:1(9Z)/24:0/22:4(7Z,10Z,13Z,16Z)) (SMP0020771, PW021646)

Organism: Homo sapiens
Category: Metabolite Pathway / Metabolic

## Description
A triglyceride (TG, triacylglycerol, TAG, or triacylglyceride) is an ester derived from glycerol and three fatty acids. Triglycerides are the main constituents of body fat in humans and other animals, as well as vegetable fat. They are also present in the blood to enable the bidirectional transference of adipose fat and blood glucose from the liver, and are a major component of human skin oils. (Wikipedia) De novo biosynthesis of triglycerides is also known as the phosphatidic acid pathway, and it is mainly associated with the liver and adipose tissue. All membrane-localized enzymes are coloured dark green in the image. First, dihydroxyacetone phosphate (or glycerone phosphate) from glycolysis is used by the cytosolic enzyme glycerol-3-phosphate dehydrogenase [NAD(+)] to synthesize sn-glycerol 3-phosphate. Second, the mitochondrial outer membrane enzyme glycerol-3-phosphate acyltransferase esterifies an acyl-group to the sn-1 position of sn-glycerol 3-phosphate to form 1-acyl-sn-glycerol 3-phosphate (lysophosphatidic acid or LPA). The next three steps are localized to the endoplasmic reticulum membrane. The enzyme 1-acyl-sn-glycerol-3-phosphate acyltransferase converts LPA into phosphatidic acid (1,2-diacyl-sn-glycerol 3-phosphate) by esterifying an acyl-group to the sn-2 position of the glycerol backbone. Next, magnesium-dependent phosphatidate phosphatase catalyzes the conversion of phosphatidic acid into diacylglycerol. Last, the enzyme diacylglycerol O-acyltransferase synthesizes triacylglycerol from diacylglycerol and a fatty acyl-CoA.

## Steps
1. NADH + Dihydroxyacetone phosphate + Hydrogen Ion => NAD + Glycerol 3-phosphate; enzyme: Glycerol-3-phosphate dehydrogenase [NAD(+)], cytoplasmic (GPD1)
2. Myristoleoyl-CoA + Glycerol 3-phosphate => Coenzyme A + LPA(14:1(9Z)/0:0); enzyme: Glycerol-3-phosphate acyltransferase 1, mitochondrial (GPAM)
3. Tetracosanoyl-CoA + LPA(14:1(9Z)/0:0) => Coenzyme A + PA(14:1(9Z)/24:0); enzyme: 1-acyl-sn-glycerol-3-phosphate acyltransferase alpha (AGPAT1)
4. Water + PA(14:1(9Z)/24:0) => DG(14:1(9Z)/24:0/0:0) + Phosphate; enzyme: Phosphatidate phosphatase LPIN1 (LPIN1)
5. DG(14:1(9Z)/24:0/0:0) + Adrenoyl-CoA => Coenzyme A + TG(14:1(9Z)/24:0/22:4(7Z,10Z,13Z,16Z)); enzyme: Diacylglycerol O-acyltransferase 1 (DGAT1)

## Linked pathways
Glycolysis via Dihydroxyacetone phosphate

## Proteins
Glycerol-3-phosphate acyltransferase 1, mitochondrial (GPAM, Q9HCL2); Glycerol-3-phosphate dehydrogenase [NAD(+)], cytoplasmic (GPD1, P21695); 1-acyl-sn-glycerol-3-phosphate acyltransferase alpha (AGPAT1, Q99943); Diacylglycerol O-acyltransferase 1 (DGAT1, O75907); Phosphatidate phosphatase LPIN1 (LPIN1, Q14693)

## Metabolites
Adrenoyl-CoA; Coenzyme A; DG(14:1(9Z)/24:0/0:0); Dihydroxyacetone phosphate; Glycerol 3-phosphate; Hydrogen Ion; LPA(14:1(9Z)/0:0); Myristoleoyl-CoA; NAD; NADH; PA(14:1(9Z)/24:0); Phosphate; TG(14:1(9Z)/24:0/22:4(7Z,10Z,13Z,16Z)); Tetracosanoyl-CoA; Water

## References
PMID 18238778, PMID 21873652, PMID 16214399, PMID 8944226, PMID 24549054, PMID 7772607, PMID 14702039, PMID 17974005